Path2Models BMID000000140756: Inositol phosphate metabolism
Organism: Bacteriovorax marinus (strain ATCC BAA-682 / DSM 15412 / SJ)
7 reactions and 7 genes.
The model assigns no subsystems; reactions are grouped by the KEGG pathway of their KEGG reaction, so a group may be only a fragment of its pathway. Arrows are two-way because the pipeline did not curate directions.

reaction | equation | compartment | EC | gene rule | PMID
D-glyceraldehyde-3-phosphate aldose-ketose-isomerase | glycerone phosphate <=> D-glyceraldehyde 3-phosphate | intracellular | 5.3.1.1 | BMS_2885 or MetaCyc_GJBX_2745_MONOMER | -
1D-myo-Inositol 4-phosphate phosphohydrolase | H2O + 1D-myo-inositol 4-phosphate(2-) <=> myo-inositol + phosphate | intracellular | 3.1.3.25 | BMS_0612 | -
1D-myo-Inositol 3-phosphate phosphohydrolase | H2O + 1D-myo-inositol 3-phosphate(2-) <=> myo-inositol + phosphate | intracellular | 3.1.3.25 | BMS_0612 or MetaCyc_GJBX_101_MONOMER or MetaCyc_GJBX_592_MONOMER | -
1D-myo-Inositol 1-phosphate phosphohydrolase | H2O + 1D-myo-inositol 1-phosphate(2-) <=> myo-inositol + phosphate | intracellular | 3.1.3.25 | BMS_0612 or MetaCyc_GJBX_101_MONOMER | -
1D-myo-inositol-3-phosphate lyase (isomerizing) | beta-D-glucose 6-phosphate(2-) <=> 1D-myo-inositol 3-phosphate(2-) | intracellular | 5.5.1.4 | - | -
3-Oxopropanoate:NAD+ oxidoreductase (decarboxylating, CoA-acetylating) | CoA + 3-oxopropanoate + NAD(+) <=> NADH(2-) + CO(2) + acetyl-CoA(4-) | intracellular | 1.2.1.-, 1.2.1.18, 1.2.1.27 | BMS_0595 | -
3-Oxopropanoate:NADP+ oxidoreductase (decarboxylating, CoA-acetylating) | CO(2) + acetyl-CoA(4-) + NADPH <=> CoA + 3-oxopropanoate + NADP(+) | intracellular | 1.2.1.-, 1.2.1.18 | BMS_0595 or MetaCyc_GJBX_575_MONOMER | -